Pentose phosphate pathway in Xanthomonas axonopodis pv. citrumelo F1
Subsystem of Path2Models BMID000000140225, a genome-scale metabolic model of Xanthomonas axonopodis pv. citrumelo F1. It holds 27 reactions and 26 genes.
The model assigns no subsystems; reactions are grouped by the KEGG pathway of their KEGG reaction, so a group may be only a fragment of its pathway. Arrows are two-way because the pipeline did not curate directions.

1. D-fructose-1,6-bisphosphate D-glyceraldehyde-3-phosphate-lyase (glycerone-phosphate-forming), EC 4.1.2.13
   D-fructofuranose 1,6-bisphosphate(4-) ⇌ D-glyceraldehyde 3-phosphate + glycerone phosphate  (intracellular)
   Genes: XACM_3233

2. 2-dehydro-3-deoxy-D-gluconate-6-phosphate D-glyceraldehyde-3-phosphate-lyase, EC 4.1.2.-, 4.1.2.14
   pyruvate + D-glyceraldehyde 3-phosphate ⇌ 2-dehydro-3-deoxy-6-phosphonato-D-gluconate(3-)  (intracellular)
   Genes: XACM_2174

3. ATP:2-dehydro-3-deoxy-D-gluconate 6-phosphotransferase, EC 2.7.1.45
   H(+) + 2-dehydro-3-deoxy-6-phosphonato-D-gluconate(3-) + ADP ⇌ ATP + 2-dehydro-3-deoxy-D-gluconate  (intracellular)
   Genes: XACM_0120

4. 6-Phospho-D-gluconate hydro-lyase(2-dehydro-3-deoxy-6-phospho-D-gluconate-forming), EC 4.2.1.12
   H2O + 2-dehydro-3-deoxy-6-phosphonato-D-gluconate(3-) ⇌ 6-phosphonatooxy-D-gluconate  (intracellular)
   Genes: XACM_2175

5. 6-phospho-D-gluconate:NADP+ 2-oxidoreductase (decarboxylating), EC 1.1.1.-, 1.1.1.44
   CO(2) + D-ribulose 5-phosphate(2-) + NADPH ⇌ 6-phosphonatooxy-D-gluconate + NADP(+)  (intracellular)
   Genes: XACM_0685

6. 6-Phospho-D-glucono-1,5-lactone lactonohydrolase, EC 3.1.1.31
   H2O + 6-O-phosphono-D-glucono-1,5-lactone ⇌ H(+) + 6-phosphonatooxy-D-gluconate  (intracellular)
   Genes: XACM_2176

7. ATP:D-Gluconate 6-phosphotransferase, EC 2.7.1.12
   H(+) + 6-phosphonatooxy-D-gluconate + ADP ⇌ ATP + D-gluconate  (intracellular)
   Genes: XACM_4070

8. D-Glucono-1,5-lactone lactonohydrolase, EC 3.1.1.17
   H2O + D-glucono-1,5-lactone ⇌ H(+) + D-gluconate  (intracellular)
   Genes: XACM_0537 or XACM_4121

9. D-gluconate:NADP+ 2-oxidoreductase, EC 1.1.1.215
   H(+) + 2-dehydro-D-gluconate + NADPH ⇌ D-gluconate + NADP(+)  (intracellular)
   Genes: XACM_2665

10. D-Gluconate:(acceptor) 2-oxidoreductase, EC 1.1.99.3
   H(+) + D-gluconate + FAD ⇌ H(+) + FADH2 + 2-dehydro-D-gluconate  (intracellular)
   Genes: XACM_2665

11. D-glucose-6-phosphate:NADP+ 1-oxidoreductase, EC 1.1.1.49
   H(+) + 6-O-phosphono-D-glucono-1,5-lactone + NADPH ⇌ NADP(+) + beta-D-glucose 6-phosphate(2-)  (intracellular)
   Genes: XACM_2178 or XACM_3950

12. alpha-D-Glucose 6-phosphate ketol-isomerase, EC 5.1.3.15, 5.3.1.9
   alpha-D-glucose 6-phosphate(2-) ⇌ beta-D-glucose 6-phosphate(2-)  (intracellular)
   Genes: XACM_1812 or XACM_4168

13. Sedoheptulose-7-phosphate:D-glyceraldehyde-3-phosphate glycolaldehyde transferase, EC 2.2.1.1
   sedoheptulose 7-phosphate(2-) + D-glyceraldehyde 3-phosphate ⇌ D-xylulose 5-phosphate(2-) + D-ribose 5-phosphate  (intracellular)
   Genes: XACM_3260

14. ATP:D-ribose-5-phosphate diphosphotransferase, EC 2.7.6.1
   H(+) + AMP + 5-phosphoribosyl diphosphate ⇌ ATP + D-ribose 5-phosphate  (intracellular)
   Genes: XACM_0929

15. ATP:D-ribose 5-phosphotransferase, EC 2.7.1.15
   H(+) + ADP + D-ribose 5-phosphate ⇌ ATP + beta-D-ribose  (intracellular)
   Genes: XACM_0815

16. D-ribose-5-phosphate aldose-ketose-isomerase, EC 5.3.1.20, 5.3.1.6
   D-ribulose 5-phosphate(2-) ⇌ D-ribose 5-phosphate  (intracellular)
   Genes: XACM_0155 or XACM_3299

17. D-Ribose 1,5-phosphomutase, EC 5.4.2.2, 5.4.2.7
   alpha-D-ribose 1-phosphate(2-) ⇌ D-ribose 5-phosphate  (intracellular)
   Genes: XACM_3474 or XACM_3806

18. D-Ribulose-5-phosphate 3-epimerase, EC 5.1.3.1
   D-xylulose 5-phosphate(2-) ⇌ D-ribulose 5-phosphate(2-)  (intracellular)
   Genes: XACM_0465

19. D-Fructose 6-phosphate:D-glyceraldehyde-3-phosphate glycolaldehyde transferase, EC 2.2.1.1
   D-xylulose 5-phosphate(2-) + D-erythrose 4-phosphate(2-) ⇌ D-glyceraldehyde 3-phosphate + beta-D-fructofuranose 6-phosphate(2-)  (intracellular)
   Genes: XACM_3260

20. sedoheptulose-7-phosphate:D-glyceraldehyde-3-phosphate glyceronetransferase, EC 2.2.1.2
   D-erythrose 4-phosphate(2-) + beta-D-fructofuranose 6-phosphate(2-) ⇌ sedoheptulose 7-phosphate(2-) + D-glyceraldehyde 3-phosphate  (intracellular)
   Genes: XACM_0884

21. ATP:D-fructose-6-phosphate 1-phosphotransferase, EC 2.7.1.11
   H(+) + D-fructofuranose 1,6-bisphosphate(4-) + ADP ⇌ ATP + beta-D-fructofuranose 6-phosphate(2-)  (intracellular)
   Genes: XACM_3327 or XACM_0099

22. D-Fructose-1,6-bisphosphate 1-phosphohydrolase, EC 3.1.3.11
   H2O + D-fructofuranose 1,6-bisphosphate(4-) ⇌ beta-D-fructofuranose 6-phosphate(2-) + phosphate  (intracellular)
   Genes: XACM_0099 or XACM_3327

23. alpha-D-Glucose 6-phosphate ketol-isomerase, EC 5.3.1.9
   beta-D-fructofuranose 6-phosphate(2-) ⇌ alpha-D-glucose 6-phosphate(2-)  (intracellular)
   Genes: XACM_1812

24. ADP:D-fructose-6-phosphate 1-phosphotransferase, EC 2.7.1.146
   H(+) + AMP + D-fructofuranose 1,6-bisphosphate(4-) ⇌ ADP + beta-D-fructofuranose 6-phosphate(2-)  (intracellular)
   Genes: XACM_0099 or XACM_3327

25. R02750, EC 2.7.1.15
   H(+) + 2-deoxy-D-ribofuranose 5-phosphate(2-) + ADP ⇌ ATP + Deoxyribose  (intracellular)
   Genes: XACM_0815

26. D-glucose:ubiquinone oxidoreductase, EC 1.1.5.2
   D-glucono-1,5-lactone + Ubiquinol ⇌ D-glucopyranose + Ubiquinone  (intracellular)
   Genes: XACM_1604

27. D-glucose:acceptor 1-oxidoreductase, EC 1.1.99.10, 1.1.99.35
   AH2 + D-glucono-1,5-lactone ⇌ D-glucopyranose + an oxidized electron acceptor  (intracellular)
   Genes: XACM_1604

Genes: XACM_3233, XACM_3327, XACM_0099, XACM_1812, XACM_4168, XACM_2174, XACM_0815, XACM_0929, XACM_3260, XACM_0155, XACM_3299, XACM_0465, XACM_0685, XACM_2176, XACM_2178, XACM_3950, XACM_0120, XACM_2175, XACM_4070, XACM_0537, XACM_4121, XACM_1604, XACM_0884, XACM_3474, XACM_3806, XACM_2665